Citrobacter_portucalensis_Metacyc (JunGeng/Microbiota-D3): coenzyme A biosynthesis II (eukaryotic)
Organism: Citrobacter portucalensis
3 reactions and 3 genes.

reaction | equation | compartment | EC | gene rule | PMID
phosphopantothenoylcysteine decarboxylase;4'-phosphopantothenoylcysteine decarboxylase | H+ + (R)-4'-phosphopantothenoyl-L-cysteine -> CO2 + 4'-phosphopantetheine | system | 4.1.1.36 | coaBC | -
4'-phosphopantetheine adenylyltransferase;pantetheine-phosphate adenylyltransferase;4'-phosphopantotheine adenylyltransferase | ATP + 4'-phosphopantetheine + H+ -> 3'-dephospho-CoA + diphosphate | system | 2.7.7.3 | WP_003024099.1 | -
dephospho-CoA kinase | ATP + 3'-dephospho-CoA -> ADP + coenzyme A + H+ | system | 2.7.1.24 | WP_003829511.1 | -

Genes: WP_003829511.1, WP_003024099.1, coaBC